Amino acids and related molecules in Pseudomonas aeruginosa PAO1
Subsystem of pair2_40-160GAP (csiro/PLUM), a genome-scale metabolic model of Pseudomonas aeruginosa PAO1. It holds 4 reactions and 6 genes.
The model file names no subsystems; reactions are grouped by the subsystem or pathway that their identifiers have in BiGG, VMH, KEGG or MetaCyc, so a group may be only a fragment of its pathway.

reaction | equation | compartment | EC | gene rule | PMID
1,2-dihydroxy-3-keto-5-methylthiopentene dioxygenase (3-methylthiopropionate) | 1,2-dihydroxy-3-keto-5-methylthiopentene + O2 -> 3-Methylthiopropionate + Carbon monoxide + Formate | cytosol | - | PA1684 | -
formylmethionine deformylase | N-Formyl-L-methionine + H2O -> Formate + L-Methionine | cytosol | 3.5.1.31 | PA1122 | -
3-hydroxyisobutyrate dehydrogenase | 3-Hydroxy-2-methylpropanoate + NAD+ -> 2-Methyl-3-oxopropanoate + H+ + NADH | cytosol | - | mmsB or PA0743 or PA2199 | -
isoleucine dehydrogenase | H2O + L-Isoleucine + NAD+ <-> (R)-2-Oxo-3-methylpentanoate + H+ + NADH + Ammonium | cytosol | 1.4.1.20, 1.4.1.9 | ldh | -

Genes: PA1684, PA1122, mmsB, PA0743, PA2199, ldh